De Novo Triacylglycerol Biosynthesis TG(14:0/16:1(9Z)/22:2(13Z,16Z)) (SMP0072780, PW073796)

Organism: Bos taurus
Category: Metabolic

Reactions and transport:
1. NADH + Dihydroxyacetone phosphate + Hydrogen Ion => NAD + Glycerol 3-phosphate; catalyst: Glycerol-3-phosphate dehydrogenase [NAD(+)], cytoplasmic (GPD1)
2. Tetradecanoyl-CoA + Glycerol 3-phosphate => Coenzyme A + LPA(14:0/0:0); catalyst: Dihydroxyacetone phosphate acyltransferase (GNPAT)
3. Transport: LPA(14:0/0:0) [Mitochondrial Outer Membrane] => LPA(14:0/0:0) [Endoplasmic Reticulum Membrane]
4. LPA(14:0/0:0) + Palmitoleyl-CoA => Coenzyme A + PA(14:0/16:1(9Z)); catalyst: 1-acyl-sn-glycerol-3-phosphate acyltransferase alpha (AGPAT1)
5. Water + PA(14:0/16:1(9Z)) => DG(14:0/16:1(9Z)/0:0) + Phosphate; catalyst: Lipin 1 (LPIN1)
6. DG(14:0/16:1(9Z)/0:0) + Docosadienoyl-CoA => Coenzyme A + TG(14:0/16:1(9Z)/22:2(13Z,16Z)); catalyst: Diacylglycerol O-acyltransferase 1 (DGAT1)

Linked pathways:
Glycolysis via Dihydroxyacetone phosphate

Proteins:
Glycerol-3-phosphate dehydrogenase [NAD(+)], cytoplasmic (GPD1, Q5EA88); Dihydroxyacetone phosphate acyltransferase (GNPAT, A4IF87); Lipin 1 (LPIN1, E1BPE8); Diacylglycerol O-acyltransferase 1 (DGAT1, Q8MK44); 1-acyl-sn-glycerol-3-phosphate acyltransferase alpha (AGPAT1, Q95JH2)

Metabolites:
Coenzyme A; DG(14:0/16:1(9Z)/0:0); Dihydroxyacetone phosphate; Docosadienoyl-CoA; Glycerol 3-phosphate; Hydrogen Ion; LPA(14:0/0:0); NAD; NADH; PA(14:0/16:1(9Z)); Palmitoleyl-CoA; Phosphate; TG(14:0/16:1(9Z)/22:2(13Z,16Z)); Tetradecanoyl-CoA; Water

Summary:
A triglyceride (TG, triacylglycerol, TAG, or triacylglyceride) is an ester derived from glycerol and three fatty acids. Triglycerides are the main constituents of body fat in humans and other animals, as well as vegetable fat. They are also present in the blood to enable the bidirectional transference of adipose fat and blood glucose from the liver, and are a major component of human skin oils (Wikipedia). De novo biosynthesis of triglycerides is also known as the phosphatidic acid pathway, and it is mainly associated with the liver and adipose tissue. All membrane-localized enzymes are coloured dark green in the image. First, dihydroxyacetone phosphate (or glycerone phosphate) from glycolysis is used by the cytosolic enzyme glycerol-3-phosphate dehydrogenase [NAD(+)] to synthesize sn-glycerol 3-phosphate. Second, the mitochondrial outer membrane enzyme glycerol-3-phosphate acyltransferase esterifies an acyl-group to the sn-1 position of sn-glycerol 3-phosphate to form 1-acyl-sn-glycerol 3-phosphate (lysophosphatidic acid or LPA). The next three steps are localized to the endoplasmic reticulum membrane. The enzyme 1-acyl-sn-glycerol-3-phosphate acyltransferase converts LPA into phosphatidic acid (1,2-diacyl-sn-glycerol 3-phosphate) by esterifying an acyl-group to the sn-2 position of the glycerol backbone. Next, magnesium-dependent phosphatidate phosphatase catalyzes the conversion of phosphatidic acid into diacylglycerol. Last, the enzyme diacylglycerol O-acyltransferase synthesizes triacylglycerol from diacylglycerol and a fatty acyl-CoA.